Pathway: Folate transport and metabolism - Methylobacterium sp. NI91
KEGG pathway meni04981
Organism: Methylobacterium sp. NI91 (Prokaryotes > Bacteria > Alphaproteobacteria > Methylobacterium)
Derived from the reference map by orthology, which does not show that the pathway is active here.
Class: Organismal Systems > Digestive system

Genes:
GU700_10720: 5-formyltetrahydrofolate cyclo-ligase [K01934; EC 6.3.3.2]
GU700_12070: diacylglycerol kinase [K00287; EC 1.5.1.3]
GU700_14635: serine hydroxymethyltransferase [K00600; EC 2.1.2.1]
GU700_12075: thymidylate synthase [K00560; EC 2.1.1.45]
metH (GU700_07600): (GenBank) methionine synthase [K00548; EC 2.1.1.13]
